Reactions with no subsystem in an organism or community that the file does not name (part 91 of 119)
Subsystem of pcSecKmarx_NG (edkerk/pcSecYeastSpecies), a genome-scale metabolic model of an organism or community that the file does not name. It holds 17609 reactions and 738 genes.

15760. r_KLMA_40417_peptide_translation
   1681 ATP + 3362 H2O + 1681 GTP + 64 Val-tRNA(Val) + 51 Ile-tRNA(Ile) + 91 Leu-tRNA(Leu) + 15 Trp-tRNA(Trp) + 32 Met-tRNA(Met) + 11 Cys-tRNA(Cys) + 23 His-tRNA(His) + 30 Tyr-tRNA(Tyr) + 56 Ala-tRNA(Ala) + 32 Asn-tRNA(Asn) + 31 Gln-tRNA(Gln) + 50 Gly-tRNA(Gly) + 36 Lys-tRNA(Lys) + 49 Phe-tRNA(Phe) + 24 Pro-tRNA(Pro) + 72 Ser-tRNA(Ser) + 40 Thr-tRNA(Thr) + 44 Asp-tRNA(Asp) + 28 s_0428 + 61 s_0748 → 3362 H+ + 1681 ADP + 3362 phosphate + 1681 GDP + 64 tRNA(Val), cytoplasmic + 51 tRNA(Ile), cytoplasmic + 91 tRNA(Leu), cytoplasmic + 15 tRNA(Trp), cytoplasmic + 32 tRNA(Met), cytoplasmic + 11 tRNA(Cys), cytoplasmic + 23 tRNA(His), cytoplasmic + 30 tRNA(Tyr), cytoplasmic + 56 tRNA(Ala), cytoplasmic + 32 tRNA(Asn), cytoplasmic + 31 tRNA(Gln), cytoplasmic + 50 tRNA(Gly), cytoplasmic + 36 tRNA(Lys), cytoplasmic + 49 tRNA(Phe), cytoplasmic + 24 tRNA(Pro), cytoplasmic + 72 tRNA(Ser), cytoplasmic + 40 tRNA(Thr), cytoplasmic + 44 tRNA(Asp), cytoplasmic + KLMA 40417 peptide + 28 s_1583 + 61 s_1591  (cytoplasm)

15761. r_KLMA_40418_peptide_translation
   841 ATP + 1682 H2O + 841 GTP + 30 Val-tRNA(Val) + 31 Ile-tRNA(Ile) + 50 Leu-tRNA(Leu) + 3 Trp-tRNA(Trp) + 8 Met-tRNA(Met) + 9 Cys-tRNA(Cys) + 9 His-tRNA(His) + 10 Tyr-tRNA(Tyr) + 28 Ala-tRNA(Ala) + 17 Asn-tRNA(Asn) + 14 Gln-tRNA(Gln) + 34 Gly-tRNA(Gly) + 27 Lys-tRNA(Lys) + 19 Phe-tRNA(Phe) + 15 Pro-tRNA(Pro) + 38 Ser-tRNA(Ser) + 19 Thr-tRNA(Thr) + 19 Asp-tRNA(Asp) + 11 s_0428 + 29 s_0748 → 1682 H+ + 841 ADP + 1682 phosphate + 841 GDP + 30 tRNA(Val), cytoplasmic + 31 tRNA(Ile), cytoplasmic + 50 tRNA(Leu), cytoplasmic + 3 tRNA(Trp), cytoplasmic + 8 tRNA(Met), cytoplasmic + 9 tRNA(Cys), cytoplasmic + 9 tRNA(His), cytoplasmic + 10 tRNA(Tyr), cytoplasmic + 28 tRNA(Ala), cytoplasmic + 17 tRNA(Asn), cytoplasmic + 14 tRNA(Gln), cytoplasmic + 34 tRNA(Gly), cytoplasmic + 27 tRNA(Lys), cytoplasmic + 19 tRNA(Phe), cytoplasmic + 15 tRNA(Pro), cytoplasmic + 38 tRNA(Ser), cytoplasmic + 19 tRNA(Thr), cytoplasmic + 19 tRNA(Asp), cytoplasmic + KLMA 40418 peptide + 11 s_1583 + 29 s_1591  (cytoplasm)

15762. r_KLMA_40419_peptide_translation
   657 ATP + 1314 H2O + 657 GTP + 33 Val-tRNA(Val) + 17 Ile-tRNA(Ile) + 35 Leu-tRNA(Leu) + 4 Trp-tRNA(Trp) + 11 Met-tRNA(Met) + 4 Cys-tRNA(Cys) + 4 His-tRNA(His) + 7 Tyr-tRNA(Tyr) + 30 Ala-tRNA(Ala) + 19 Asn-tRNA(Asn) + 9 Gln-tRNA(Gln) + 19 Gly-tRNA(Gly) + 17 Lys-tRNA(Lys) + 11 Phe-tRNA(Phe) + 18 Pro-tRNA(Pro) + 29 Ser-tRNA(Ser) + 24 Thr-tRNA(Thr) + 9 Asp-tRNA(Asp) + 16 s_0428 + 12 s_0748 → 1314 H+ + 657 ADP + 1314 phosphate + 657 GDP + 33 tRNA(Val), cytoplasmic + 17 tRNA(Ile), cytoplasmic + 35 tRNA(Leu), cytoplasmic + 4 tRNA(Trp), cytoplasmic + 11 tRNA(Met), cytoplasmic + 4 tRNA(Cys), cytoplasmic + 4 tRNA(His), cytoplasmic + 7 tRNA(Tyr), cytoplasmic + 30 tRNA(Ala), cytoplasmic + 19 tRNA(Asn), cytoplasmic + 9 tRNA(Gln), cytoplasmic + 19 tRNA(Gly), cytoplasmic + 17 tRNA(Lys), cytoplasmic + 11 tRNA(Phe), cytoplasmic + 18 tRNA(Pro), cytoplasmic + 29 tRNA(Ser), cytoplasmic + 24 tRNA(Thr), cytoplasmic + 9 tRNA(Asp), cytoplasmic + KLMA 40419 peptide + 16 s_1583 + 12 s_1591  (cytoplasm)

15763. r_KLMA_40426_peptide_translation
   853 ATP + 1706 H2O + 853 GTP + 20 Val-tRNA(Val) + 41 Ile-tRNA(Ile) + 29 Leu-tRNA(Leu) + 10 Trp-tRNA(Trp) + 14 Met-tRNA(Met) + 6 Cys-tRNA(Cys) + 14 His-tRNA(His) + 18 Tyr-tRNA(Tyr) + 18 Ala-tRNA(Ala) + 26 Asn-tRNA(Asn) + 16 Gln-tRNA(Gln) + 16 Gly-tRNA(Gly) + 49 Lys-tRNA(Lys) + 12 Phe-tRNA(Phe) + 15 Pro-tRNA(Pro) + 21 Ser-tRNA(Ser) + 21 Thr-tRNA(Thr) + 28 Asp-tRNA(Asp) + 20 s_0428 + 32 s_0748 → 1706 H+ + 853 ADP + 1706 phosphate + 853 GDP + 20 tRNA(Val), cytoplasmic + 41 tRNA(Ile), cytoplasmic + 29 tRNA(Leu), cytoplasmic + 10 tRNA(Trp), cytoplasmic + 14 tRNA(Met), cytoplasmic + 6 tRNA(Cys), cytoplasmic + 14 tRNA(His), cytoplasmic + 18 tRNA(Tyr), cytoplasmic + 18 tRNA(Ala), cytoplasmic + 26 tRNA(Asn), cytoplasmic + 16 tRNA(Gln), cytoplasmic + 16 tRNA(Gly), cytoplasmic + 49 tRNA(Lys), cytoplasmic + 12 tRNA(Phe), cytoplasmic + 15 tRNA(Pro), cytoplasmic + 21 tRNA(Ser), cytoplasmic + 21 tRNA(Thr), cytoplasmic + 28 tRNA(Asp), cytoplasmic + KLMA 40426 peptide + 20 s_1583 + 32 s_1591  (cytoplasm)

15764. r_KLMA_40436_peptide_translation
   921 ATP + 1842 H2O + 921 GTP + 23 Val-tRNA(Val) + 23 Ile-tRNA(Ile) + 49 Leu-tRNA(Leu) + 17 Trp-tRNA(Trp) + 16 Met-tRNA(Met) + 12 Cys-tRNA(Cys) + 11 His-tRNA(His) + 41 Tyr-tRNA(Tyr) + 27 Ala-tRNA(Ala) + 13 Asn-tRNA(Asn) + 14 Gln-tRNA(Gln) + 32 Gly-tRNA(Gly) + 28 Lys-tRNA(Lys) + 40 Phe-tRNA(Phe) + 25 Pro-tRNA(Pro) + 21 Ser-tRNA(Ser) + 24 Thr-tRNA(Thr) + 15 Asp-tRNA(Asp) + 11 s_0428 + 18 s_0748 → 1842 H+ + 921 ADP + 1842 phosphate + 921 GDP + 23 tRNA(Val), cytoplasmic + 23 tRNA(Ile), cytoplasmic + 49 tRNA(Leu), cytoplasmic + 17 tRNA(Trp), cytoplasmic + 16 tRNA(Met), cytoplasmic + 12 tRNA(Cys), cytoplasmic + 11 tRNA(His), cytoplasmic + 41 tRNA(Tyr), cytoplasmic + 27 tRNA(Ala), cytoplasmic + 13 tRNA(Asn), cytoplasmic + 14 tRNA(Gln), cytoplasmic + 32 tRNA(Gly), cytoplasmic + 28 tRNA(Lys), cytoplasmic + 40 tRNA(Phe), cytoplasmic + 25 tRNA(Pro), cytoplasmic + 21 tRNA(Ser), cytoplasmic + 24 tRNA(Thr), cytoplasmic + 15 tRNA(Asp), cytoplasmic + KLMA 40436 peptide + 11 s_1583 + 18 s_1591  (cytoplasm)

15765. r_KLMA_40445_peptide_translation
   2149 ATP + 4298 H2O + 2149 GTP + 98 Val-tRNA(Val) + 66 Ile-tRNA(Ile) + 107 Leu-tRNA(Leu) + 8 Trp-tRNA(Trp) + 28 Met-tRNA(Met) + 14 Cys-tRNA(Cys) + 26 His-tRNA(His) + 39 Tyr-tRNA(Tyr) + 94 Ala-tRNA(Ala) + 42 Asn-tRNA(Asn) + 27 Gln-tRNA(Gln) + 70 Gly-tRNA(Gly) + 72 Lys-tRNA(Lys) + 44 Phe-tRNA(Phe) + 42 Pro-tRNA(Pro) + 98 Ser-tRNA(Ser) + 60 Thr-tRNA(Thr) + 42 Asp-tRNA(Asp) + 37 s_0428 + 60 s_0748 → 4298 H+ + 2149 ADP + 4298 phosphate + 2149 GDP + 98 tRNA(Val), cytoplasmic + 66 tRNA(Ile), cytoplasmic + 107 tRNA(Leu), cytoplasmic + 8 tRNA(Trp), cytoplasmic + 28 tRNA(Met), cytoplasmic + 14 tRNA(Cys), cytoplasmic + 26 tRNA(His), cytoplasmic + 39 tRNA(Tyr), cytoplasmic + 94 tRNA(Ala), cytoplasmic + 42 tRNA(Asn), cytoplasmic + 27 tRNA(Gln), cytoplasmic + 70 tRNA(Gly), cytoplasmic + 72 tRNA(Lys), cytoplasmic + 44 tRNA(Phe), cytoplasmic + 42 tRNA(Pro), cytoplasmic + 98 tRNA(Ser), cytoplasmic + 60 tRNA(Thr), cytoplasmic + 42 tRNA(Asp), cytoplasmic + KLMA 40445 peptide + 37 s_1583 + 60 s_1591  (cytoplasm)

15766. r_KLMA_40459_peptide_translation
   421 ATP + 842 H2O + 421 GTP + 14 Val-tRNA(Val) + 13 Ile-tRNA(Ile) + 34 Leu-tRNA(Leu) + 2 Trp-tRNA(Trp) + 8 Met-tRNA(Met) + 2 Cys-tRNA(Cys) + 3 His-tRNA(His) + 8 Tyr-tRNA(Tyr) + 8 Ala-tRNA(Ala) + 4 Asn-tRNA(Asn) + 9 Gln-tRNA(Gln) + 8 Gly-tRNA(Gly) + 18 Lys-tRNA(Lys) + 10 Phe-tRNA(Phe) + 8 Pro-tRNA(Pro) + 14 Ser-tRNA(Ser) + 16 Thr-tRNA(Thr) + 9 Asp-tRNA(Asp) + 7 s_0428 + 15 s_0748 → 842 H+ + 421 ADP + 842 phosphate + 421 GDP + 14 tRNA(Val), cytoplasmic + 13 tRNA(Ile), cytoplasmic + 34 tRNA(Leu), cytoplasmic + 2 tRNA(Trp), cytoplasmic + 8 tRNA(Met), cytoplasmic + 2 tRNA(Cys), cytoplasmic + 3 tRNA(His), cytoplasmic + 8 tRNA(Tyr), cytoplasmic + 8 tRNA(Ala), cytoplasmic + 4 tRNA(Asn), cytoplasmic + 9 tRNA(Gln), cytoplasmic + 8 tRNA(Gly), cytoplasmic + 18 tRNA(Lys), cytoplasmic + 10 tRNA(Phe), cytoplasmic + 8 tRNA(Pro), cytoplasmic + 14 tRNA(Ser), cytoplasmic + 16 tRNA(Thr), cytoplasmic + 9 tRNA(Asp), cytoplasmic + KLMA 40459 peptide + 7 s_1583 + 15 s_1591  (cytoplasm)

15767. r_KLMA_40467_peptide_translation
   187 ATP + 374 H2O + 187 GTP + 3 Val-tRNA(Val) + 10 Ile-tRNA(Ile) + 7 Leu-tRNA(Leu) + 3 Trp-tRNA(Trp) + 5 Met-tRNA(Met) + Cys-tRNA(Cys) + 2 His-tRNA(His) + 6 Tyr-tRNA(Tyr) + 10 Ala-tRNA(Ala) + 3 Asn-tRNA(Asn) + 2 Gln-tRNA(Gln) + 8 Gly-tRNA(Gly) + 5 Lys-tRNA(Lys) + 4 Phe-tRNA(Phe) + 2 Pro-tRNA(Pro) + 5 Ser-tRNA(Ser) + 7 Thr-tRNA(Thr) + 2 Asp-tRNA(Asp) + 5 s_0428 + 3 s_0748 → 374 H+ + 187 ADP + 374 phosphate + 187 GDP + 3 tRNA(Val), cytoplasmic + 10 tRNA(Ile), cytoplasmic + 7 tRNA(Leu), cytoplasmic + 3 tRNA(Trp), cytoplasmic + 5 tRNA(Met), cytoplasmic + tRNA(Cys), cytoplasmic + 2 tRNA(His), cytoplasmic + 6 tRNA(Tyr), cytoplasmic + 10 tRNA(Ala), cytoplasmic + 3 tRNA(Asn), cytoplasmic + 2 tRNA(Gln), cytoplasmic + 8 tRNA(Gly), cytoplasmic + 5 tRNA(Lys), cytoplasmic + 4 tRNA(Phe), cytoplasmic + 2 tRNA(Pro), cytoplasmic + 5 tRNA(Ser), cytoplasmic + 7 tRNA(Thr), cytoplasmic + 2 tRNA(Asp), cytoplasmic + KLMA 40467 peptide + 5 s_1583 + 3 s_1591  (cytoplasm)

15768. r_KLMA_40468_peptide_translation
   147 ATP + 294 H2O + 147 GTP + 7 Val-tRNA(Val) + 4 Ile-tRNA(Ile) + 3 Leu-tRNA(Leu) + 2 Met-tRNA(Met) + Cys-tRNA(Cys) + 3 His-tRNA(His) + 3 Tyr-tRNA(Tyr) + 7 Ala-tRNA(Ala) + 3 Asn-tRNA(Asn) + 4 Gln-tRNA(Gln) + 4 Gly-tRNA(Gly) + 5 Lys-tRNA(Lys) + 11 Phe-tRNA(Phe) + 3 Pro-tRNA(Pro) + 5 Ser-tRNA(Ser) + 3 Thr-tRNA(Thr) + 4 s_0428 + s_0748 → 294 H+ + 147 ADP + 294 phosphate + 147 GDP + 7 tRNA(Val), cytoplasmic + 4 tRNA(Ile), cytoplasmic + 3 tRNA(Leu), cytoplasmic + 2 tRNA(Met), cytoplasmic + tRNA(Cys), cytoplasmic + 3 tRNA(His), cytoplasmic + 3 tRNA(Tyr), cytoplasmic + 7 tRNA(Ala), cytoplasmic + 3 tRNA(Asn), cytoplasmic + 4 tRNA(Gln), cytoplasmic + 4 tRNA(Gly), cytoplasmic + 5 tRNA(Lys), cytoplasmic + 11 tRNA(Phe), cytoplasmic + 3 tRNA(Pro), cytoplasmic + 5 tRNA(Ser), cytoplasmic + 3 tRNA(Thr), cytoplasmic + KLMA 40468 peptide + 4 s_1583 + s_1591  (cytoplasm)

15769. r_KLMA_40470_peptide_translation
   861 ATP + 1722 H2O + 861 GTP + 31 Val-tRNA(Val) + 30 Ile-tRNA(Ile) + 35 Leu-tRNA(Leu) + 5 Trp-tRNA(Trp) + 10 Met-tRNA(Met) + 2 Cys-tRNA(Cys) + 7 His-tRNA(His) + 18 Tyr-tRNA(Tyr) + 28 Ala-tRNA(Ala) + 16 Asn-tRNA(Asn) + 14 Gln-tRNA(Gln) + 31 Gly-tRNA(Gly) + 40 Lys-tRNA(Lys) + 16 Phe-tRNA(Phe) + 15 Pro-tRNA(Pro) + 26 Ser-tRNA(Ser) + 31 Thr-tRNA(Thr) + 33 Asp-tRNA(Asp) + 19 s_0428 + 23 s_0748 → 1722 H+ + 861 ADP + 1722 phosphate + 861 GDP + 31 tRNA(Val), cytoplasmic + 30 tRNA(Ile), cytoplasmic + 35 tRNA(Leu), cytoplasmic + 5 tRNA(Trp), cytoplasmic + 10 tRNA(Met), cytoplasmic + 2 tRNA(Cys), cytoplasmic + 7 tRNA(His), cytoplasmic + 18 tRNA(Tyr), cytoplasmic + 28 tRNA(Ala), cytoplasmic + 16 tRNA(Asn), cytoplasmic + 14 tRNA(Gln), cytoplasmic + 31 tRNA(Gly), cytoplasmic + 40 tRNA(Lys), cytoplasmic + 16 tRNA(Phe), cytoplasmic + 15 tRNA(Pro), cytoplasmic + 26 tRNA(Ser), cytoplasmic + 31 tRNA(Thr), cytoplasmic + 33 tRNA(Asp), cytoplasmic + KLMA 40470 peptide + 19 s_1583 + 23 s_1591  (cytoplasm)

15770. r_KLMA_40471_peptide_translation
   533 ATP + 1066 H2O + 533 GTP + 17 Val-tRNA(Val) + 17 Ile-tRNA(Ile) + 36 Leu-tRNA(Leu) + 2 Trp-tRNA(Trp) + 5 Met-tRNA(Met) + Cys-tRNA(Cys) + 6 His-tRNA(His) + 12 Tyr-tRNA(Tyr) + 15 Ala-tRNA(Ala) + 10 Asn-tRNA(Asn) + 11 Gln-tRNA(Gln) + 19 Gly-tRNA(Gly) + 20 Lys-tRNA(Lys) + 15 Phe-tRNA(Phe) + 15 Pro-tRNA(Pro) + 17 Ser-tRNA(Ser) + 9 Thr-tRNA(Thr) + 14 Asp-tRNA(Asp) + 11 s_0428 + 14 s_0748 → 1066 H+ + 533 ADP + 1066 phosphate + 533 GDP + 17 tRNA(Val), cytoplasmic + 17 tRNA(Ile), cytoplasmic + 36 tRNA(Leu), cytoplasmic + 2 tRNA(Trp), cytoplasmic + 5 tRNA(Met), cytoplasmic + tRNA(Cys), cytoplasmic + 6 tRNA(His), cytoplasmic + 12 tRNA(Tyr), cytoplasmic + 15 tRNA(Ala), cytoplasmic + 10 tRNA(Asn), cytoplasmic + 11 tRNA(Gln), cytoplasmic + 19 tRNA(Gly), cytoplasmic + 20 tRNA(Lys), cytoplasmic + 15 tRNA(Phe), cytoplasmic + 15 tRNA(Pro), cytoplasmic + 17 tRNA(Ser), cytoplasmic + 9 tRNA(Thr), cytoplasmic + 14 tRNA(Asp), cytoplasmic + KLMA 40471 peptide + 11 s_1583 + 14 s_1591  (cytoplasm)

15771. r_KLMA_40472_peptide_translation
   3047 ATP + 6094 H2O + 3047 GTP + 90 Val-tRNA(Val) + 88 Ile-tRNA(Ile) + 146 Leu-tRNA(Leu) + 27 Trp-tRNA(Trp) + 25 Met-tRNA(Met) + 21 Cys-tRNA(Cys) + 36 His-tRNA(His) + 82 Tyr-tRNA(Tyr) + 90 Ala-tRNA(Ala) + 76 Asn-tRNA(Asn) + 42 Gln-tRNA(Gln) + 92 Gly-tRNA(Gly) + 89 Lys-tRNA(Lys) + 72 Phe-tRNA(Phe) + 77 Pro-tRNA(Pro) + 112 Ser-tRNA(Ser) + 70 Thr-tRNA(Thr) + 114 Asp-tRNA(Asp) + 81 s_0428 + 93 s_0748 → 6094 H+ + 3047 ADP + 6094 phosphate + 3047 GDP + 90 tRNA(Val), cytoplasmic + 88 tRNA(Ile), cytoplasmic + 146 tRNA(Leu), cytoplasmic + 27 tRNA(Trp), cytoplasmic + 25 tRNA(Met), cytoplasmic + 21 tRNA(Cys), cytoplasmic + 36 tRNA(His), cytoplasmic + 82 tRNA(Tyr), cytoplasmic + 90 tRNA(Ala), cytoplasmic + 76 tRNA(Asn), cytoplasmic + 42 tRNA(Gln), cytoplasmic + 92 tRNA(Gly), cytoplasmic + 89 tRNA(Lys), cytoplasmic + 72 tRNA(Phe), cytoplasmic + 77 tRNA(Pro), cytoplasmic + 112 tRNA(Ser), cytoplasmic + 70 tRNA(Thr), cytoplasmic + 114 tRNA(Asp), cytoplasmic + KLMA 40472 peptide + 81 s_1583 + 93 s_1591  (cytoplasm)

15772. r_KLMA_40486_peptide_translation
   1539 ATP + 3078 H2O + 1539 GTP + 60 Val-tRNA(Val) + 42 Ile-tRNA(Ile) + 74 Leu-tRNA(Leu) + 19 Trp-tRNA(Trp) + 17 Met-tRNA(Met) + 4 Cys-tRNA(Cys) + 21 His-tRNA(His) + 45 Tyr-tRNA(Tyr) + 60 Ala-tRNA(Ala) + 31 Asn-tRNA(Asn) + 24 Gln-tRNA(Gln) + 36 Gly-tRNA(Gly) + 42 Lys-tRNA(Lys) + 53 Phe-tRNA(Phe) + 37 Pro-tRNA(Pro) + 43 Ser-tRNA(Ser) + 46 Thr-tRNA(Thr) + 39 Asp-tRNA(Asp) + 34 s_0428 + 42 s_0748 → 3078 H+ + 1539 ADP + 3078 phosphate + 1539 GDP + 60 tRNA(Val), cytoplasmic + 42 tRNA(Ile), cytoplasmic + 74 tRNA(Leu), cytoplasmic + 19 tRNA(Trp), cytoplasmic + 17 tRNA(Met), cytoplasmic + 4 tRNA(Cys), cytoplasmic + 21 tRNA(His), cytoplasmic + 45 tRNA(Tyr), cytoplasmic + 60 tRNA(Ala), cytoplasmic + 31 tRNA(Asn), cytoplasmic + 24 tRNA(Gln), cytoplasmic + 36 tRNA(Gly), cytoplasmic + 42 tRNA(Lys), cytoplasmic + 53 tRNA(Phe), cytoplasmic + 37 tRNA(Pro), cytoplasmic + 43 tRNA(Ser), cytoplasmic + 46 tRNA(Thr), cytoplasmic + 39 tRNA(Asp), cytoplasmic + KLMA 40486 peptide + 34 s_1583 + 42 s_1591  (cytoplasm)

15773. r_KLMA_40487_peptide_translation
   687 ATP + 1374 H2O + 687 GTP + 30 Val-tRNA(Val) + 26 Ile-tRNA(Ile) + 28 Leu-tRNA(Leu) + 3 Trp-tRNA(Trp) + 9 Met-tRNA(Met) + 6 Cys-tRNA(Cys) + 10 His-tRNA(His) + 17 Tyr-tRNA(Tyr) + 14 Ala-tRNA(Ala) + 16 Asn-tRNA(Asn) + 6 Gln-tRNA(Gln) + 22 Gly-tRNA(Gly) + 20 Lys-tRNA(Lys) + 16 Phe-tRNA(Phe) + 16 Pro-tRNA(Pro) + 21 Ser-tRNA(Ser) + 16 Thr-tRNA(Thr) + 16 Asp-tRNA(Asp) + 18 s_0428 + 33 s_0748 → 1374 H+ + 687 ADP + 1374 phosphate + 687 GDP + 30 tRNA(Val), cytoplasmic + 26 tRNA(Ile), cytoplasmic + 28 tRNA(Leu), cytoplasmic + 3 tRNA(Trp), cytoplasmic + 9 tRNA(Met), cytoplasmic + 6 tRNA(Cys), cytoplasmic + 10 tRNA(His), cytoplasmic + 17 tRNA(Tyr), cytoplasmic + 14 tRNA(Ala), cytoplasmic + 16 tRNA(Asn), cytoplasmic + 6 tRNA(Gln), cytoplasmic + 22 tRNA(Gly), cytoplasmic + 20 tRNA(Lys), cytoplasmic + 16 tRNA(Phe), cytoplasmic + 16 tRNA(Pro), cytoplasmic + 21 tRNA(Ser), cytoplasmic + 16 tRNA(Thr), cytoplasmic + 16 tRNA(Asp), cytoplasmic + KLMA 40487 peptide + 18 s_1583 + 33 s_1591  (cytoplasm)

15774. r_KLMA_40488_peptide_translation
   791 ATP + 1582 H2O + 791 GTP + 24 Val-tRNA(Val) + 33 Ile-tRNA(Ile) + 42 Leu-tRNA(Leu) + 3 Trp-tRNA(Trp) + 9 Met-tRNA(Met) + 5 Cys-tRNA(Cys) + 9 His-tRNA(His) + 15 Tyr-tRNA(Tyr) + 17 Ala-tRNA(Ala) + 26 Asn-tRNA(Asn) + 19 Gln-tRNA(Gln) + 15 Gly-tRNA(Gly) + 30 Lys-tRNA(Lys) + 17 Phe-tRNA(Phe) + 11 Pro-tRNA(Pro) + 38 Ser-tRNA(Ser) + 17 Thr-tRNA(Thr) + 27 Asp-tRNA(Asp) + 16 s_0428 + 22 s_0748 → 1582 H+ + 791 ADP + 1582 phosphate + 791 GDP + 24 tRNA(Val), cytoplasmic + 33 tRNA(Ile), cytoplasmic + 42 tRNA(Leu), cytoplasmic + 3 tRNA(Trp), cytoplasmic + 9 tRNA(Met), cytoplasmic + 5 tRNA(Cys), cytoplasmic + 9 tRNA(His), cytoplasmic + 15 tRNA(Tyr), cytoplasmic + 17 tRNA(Ala), cytoplasmic + 26 tRNA(Asn), cytoplasmic + 19 tRNA(Gln), cytoplasmic + 15 tRNA(Gly), cytoplasmic + 30 tRNA(Lys), cytoplasmic + 17 tRNA(Phe), cytoplasmic + 11 tRNA(Pro), cytoplasmic + 38 tRNA(Ser), cytoplasmic + 17 tRNA(Thr), cytoplasmic + 27 tRNA(Asp), cytoplasmic + KLMA 40488 peptide + 16 s_1583 + 22 s_1591  (cytoplasm)

15775. r_KLMA_40491_peptide_translation
   723 ATP + 1446 H2O + 723 GTP + 33 Val-tRNA(Val) + 26 Ile-tRNA(Ile) + 33 Leu-tRNA(Leu) + 2 Trp-tRNA(Trp) + 4 Met-tRNA(Met) + 3 His-tRNA(His) + 12 Tyr-tRNA(Tyr) + 32 Ala-tRNA(Ala) + 17 Asn-tRNA(Asn) + 11 Gln-tRNA(Gln) + 22 Gly-tRNA(Gly) + 26 Lys-tRNA(Lys) + 16 Phe-tRNA(Phe) + 18 Pro-tRNA(Pro) + 43 Ser-tRNA(Ser) + 18 Thr-tRNA(Thr) + 18 Asp-tRNA(Asp) + 7 s_0428 + 20 s_0748 → 1446 H+ + 723 ADP + 1446 phosphate + 723 GDP + 33 tRNA(Val), cytoplasmic + 26 tRNA(Ile), cytoplasmic + 33 tRNA(Leu), cytoplasmic + 2 tRNA(Trp), cytoplasmic + 4 tRNA(Met), cytoplasmic + 3 tRNA(His), cytoplasmic + 12 tRNA(Tyr), cytoplasmic + 32 tRNA(Ala), cytoplasmic + 17 tRNA(Asn), cytoplasmic + 11 tRNA(Gln), cytoplasmic + 22 tRNA(Gly), cytoplasmic + 26 tRNA(Lys), cytoplasmic + 16 tRNA(Phe), cytoplasmic + 18 tRNA(Pro), cytoplasmic + 43 tRNA(Ser), cytoplasmic + 18 tRNA(Thr), cytoplasmic + 18 tRNA(Asp), cytoplasmic + KLMA 40491 peptide + 7 s_1583 + 20 s_1591  (cytoplasm)

15776. r_KLMA_40494_peptide_translation
   2859 ATP + 5718 H2O + 2859 GTP + 104 Val-tRNA(Val) + 72 Ile-tRNA(Ile) + 155 Leu-tRNA(Leu) + 16 Trp-tRNA(Trp) + 16 Met-tRNA(Met) + 7 Cys-tRNA(Cys) + 24 His-tRNA(His) + 52 Tyr-tRNA(Tyr) + 106 Ala-tRNA(Ala) + 71 Asn-tRNA(Asn) + 46 Gln-tRNA(Gln) + 89 Gly-tRNA(Gly) + 106 Lys-tRNA(Lys) + 61 Phe-tRNA(Phe) + 63 Pro-tRNA(Pro) + 119 Ser-tRNA(Ser) + 71 Thr-tRNA(Thr) + 95 Asp-tRNA(Asp) + 52 s_0428 + 104 s_0748 → 5718 H+ + 2859 ADP + 5718 phosphate + 2859 GDP + 104 tRNA(Val), cytoplasmic + 72 tRNA(Ile), cytoplasmic + 155 tRNA(Leu), cytoplasmic + 16 tRNA(Trp), cytoplasmic + 16 tRNA(Met), cytoplasmic + 7 tRNA(Cys), cytoplasmic + 24 tRNA(His), cytoplasmic + 52 tRNA(Tyr), cytoplasmic + 106 tRNA(Ala), cytoplasmic + 71 tRNA(Asn), cytoplasmic + 46 tRNA(Gln), cytoplasmic + 89 tRNA(Gly), cytoplasmic + 106 tRNA(Lys), cytoplasmic + 61 tRNA(Phe), cytoplasmic + 63 tRNA(Pro), cytoplasmic + 119 tRNA(Ser), cytoplasmic + 71 tRNA(Thr), cytoplasmic + 95 tRNA(Asp), cytoplasmic + KLMA 40494 peptide + 52 s_1583 + 104 s_1591  (cytoplasm)

15777. r_KLMA_40502_peptide_translation
   431 ATP + 862 H2O + 431 GTP + 11 Val-tRNA(Val) + 22 Ile-tRNA(Ile) + 21 Leu-tRNA(Leu) + 3 Trp-tRNA(Trp) + 5 Met-tRNA(Met) + 2 Cys-tRNA(Cys) + 6 His-tRNA(His) + 6 Tyr-tRNA(Tyr) + 12 Ala-tRNA(Ala) + 10 Asn-tRNA(Asn) + 13 Gln-tRNA(Gln) + 12 Gly-tRNA(Gly) + 16 Lys-tRNA(Lys) + 6 Phe-tRNA(Phe) + 7 Pro-tRNA(Pro) + 9 Ser-tRNA(Ser) + 12 Thr-tRNA(Thr) + 16 Asp-tRNA(Asp) + 10 s_0428 + 16 s_0748 → 862 H+ + 431 ADP + 862 phosphate + 431 GDP + 11 tRNA(Val), cytoplasmic + 22 tRNA(Ile), cytoplasmic + 21 tRNA(Leu), cytoplasmic + 3 tRNA(Trp), cytoplasmic + 5 tRNA(Met), cytoplasmic + 2 tRNA(Cys), cytoplasmic + 6 tRNA(His), cytoplasmic + 6 tRNA(Tyr), cytoplasmic + 12 tRNA(Ala), cytoplasmic + 10 tRNA(Asn), cytoplasmic + 13 tRNA(Gln), cytoplasmic + 12 tRNA(Gly), cytoplasmic + 16 tRNA(Lys), cytoplasmic + 6 tRNA(Phe), cytoplasmic + 7 tRNA(Pro), cytoplasmic + 9 tRNA(Ser), cytoplasmic + 12 tRNA(Thr), cytoplasmic + 16 tRNA(Asp), cytoplasmic + KLMA 40502 peptide + 10 s_1583 + 16 s_1591  (cytoplasm)

15778. r_KLMA_40509_peptide_translation
   1099 ATP + 2198 H2O + 1099 GTP + 31 Val-tRNA(Val) + 29 Ile-tRNA(Ile) + 48 Leu-tRNA(Leu) + 13 Trp-tRNA(Trp) + 17 Met-tRNA(Met) + 4 Cys-tRNA(Cys) + 12 His-tRNA(His) + 37 Tyr-tRNA(Tyr) + 24 Ala-tRNA(Ala) + 27 Asn-tRNA(Asn) + 15 Gln-tRNA(Gln) + 37 Gly-tRNA(Gly) + 36 Lys-tRNA(Lys) + 23 Phe-tRNA(Phe) + 20 Pro-tRNA(Pro) + 47 Ser-tRNA(Ser) + 40 Thr-tRNA(Thr) + 35 Asp-tRNA(Asp) + 17 s_0428 + 37 s_0748 → 2198 H+ + 1099 ADP + 2198 phosphate + 1099 GDP + 31 tRNA(Val), cytoplasmic + 29 tRNA(Ile), cytoplasmic + 48 tRNA(Leu), cytoplasmic + 13 tRNA(Trp), cytoplasmic + 17 tRNA(Met), cytoplasmic + 4 tRNA(Cys), cytoplasmic + 12 tRNA(His), cytoplasmic + 37 tRNA(Tyr), cytoplasmic + 24 tRNA(Ala), cytoplasmic + 27 tRNA(Asn), cytoplasmic + 15 tRNA(Gln), cytoplasmic + 37 tRNA(Gly), cytoplasmic + 36 tRNA(Lys), cytoplasmic + 23 tRNA(Phe), cytoplasmic + 20 tRNA(Pro), cytoplasmic + 47 tRNA(Ser), cytoplasmic + 40 tRNA(Thr), cytoplasmic + 35 tRNA(Asp), cytoplasmic + KLMA 40509 peptide + 17 s_1583 + 37 s_1591  (cytoplasm)

15779. r_KLMA_40510_peptide_translation
   1387 ATP + 2774 H2O + 1387 GTP + 47 Val-tRNA(Val) + 39 Ile-tRNA(Ile) + 65 Leu-tRNA(Leu) + 6 Trp-tRNA(Trp) + 12 Met-tRNA(Met) + 11 Cys-tRNA(Cys) + 17 His-tRNA(His) + 23 Tyr-tRNA(Tyr) + 43 Ala-tRNA(Ala) + 32 Asn-tRNA(Asn) + 28 Gln-tRNA(Gln) + 39 Gly-tRNA(Gly) + 46 Lys-tRNA(Lys) + 34 Phe-tRNA(Phe) + 25 Pro-tRNA(Pro) + 55 Ser-tRNA(Ser) + 37 Thr-tRNA(Thr) + 41 Asp-tRNA(Asp) + 30 s_0428 + 63 s_0748 → 2774 H+ + 1387 ADP + 2774 phosphate + 1387 GDP + 47 tRNA(Val), cytoplasmic + 39 tRNA(Ile), cytoplasmic + 65 tRNA(Leu), cytoplasmic + 6 tRNA(Trp), cytoplasmic + 12 tRNA(Met), cytoplasmic + 11 tRNA(Cys), cytoplasmic + 17 tRNA(His), cytoplasmic + 23 tRNA(Tyr), cytoplasmic + 43 tRNA(Ala), cytoplasmic + 32 tRNA(Asn), cytoplasmic + 28 tRNA(Gln), cytoplasmic + 39 tRNA(Gly), cytoplasmic + 46 tRNA(Lys), cytoplasmic + 34 tRNA(Phe), cytoplasmic + 25 tRNA(Pro), cytoplasmic + 55 tRNA(Ser), cytoplasmic + 37 tRNA(Thr), cytoplasmic + 41 tRNA(Asp), cytoplasmic + KLMA 40510 peptide + 30 s_1583 + 63 s_1591  (cytoplasm)

15780. r_KLMA_40511_peptide_translation
   119 ATP + 238 H2O + 119 GTP + 3 Val-tRNA(Val) + 3 Ile-tRNA(Ile) + 4 Leu-tRNA(Leu) + Trp-tRNA(Trp) + 3 Met-tRNA(Met) + 2 Tyr-tRNA(Tyr) + 7 Ala-tRNA(Ala) + 3 Asn-tRNA(Asn) + 3 Gly-tRNA(Gly) + 5 Lys-tRNA(Lys) + 5 Phe-tRNA(Phe) + 7 Pro-tRNA(Pro) + 3 Ser-tRNA(Ser) + Thr-tRNA(Thr) + 2 Asp-tRNA(Asp) + 4 s_0428 + 3 s_0748 → 238 H+ + 119 ADP + 238 phosphate + 119 GDP + 3 tRNA(Val), cytoplasmic + 3 tRNA(Ile), cytoplasmic + 4 tRNA(Leu), cytoplasmic + tRNA(Trp), cytoplasmic + 3 tRNA(Met), cytoplasmic + 2 tRNA(Tyr), cytoplasmic + 7 tRNA(Ala), cytoplasmic + 3 tRNA(Asn), cytoplasmic + 3 tRNA(Gly), cytoplasmic + 5 tRNA(Lys), cytoplasmic + 5 tRNA(Phe), cytoplasmic + 7 tRNA(Pro), cytoplasmic + 3 tRNA(Ser), cytoplasmic + tRNA(Thr), cytoplasmic + 2 tRNA(Asp), cytoplasmic + KLMA 40511 peptide + 4 s_1583 + 3 s_1591  (cytoplasm)

15781. r_KLMA_40512_peptide_translation
   697 ATP + 1394 H2O + 697 GTP + 27 Val-tRNA(Val) + 24 Ile-tRNA(Ile) + 17 Leu-tRNA(Leu) + 8 Trp-tRNA(Trp) + 5 Met-tRNA(Met) + 3 Cys-tRNA(Cys) + 16 His-tRNA(His) + 9 Tyr-tRNA(Tyr) + 36 Ala-tRNA(Ala) + 11 Asn-tRNA(Asn) + 12 Gln-tRNA(Gln) + 23 Gly-tRNA(Gly) + 20 Lys-tRNA(Lys) + 16 Phe-tRNA(Phe) + 15 Pro-tRNA(Pro) + 19 Ser-tRNA(Ser) + 21 Thr-tRNA(Thr) + 28 Asp-tRNA(Asp) + 20 s_0428 + 18 s_0748 → 1394 H+ + 697 ADP + 1394 phosphate + 697 GDP + 27 tRNA(Val), cytoplasmic + 24 tRNA(Ile), cytoplasmic + 17 tRNA(Leu), cytoplasmic + 8 tRNA(Trp), cytoplasmic + 5 tRNA(Met), cytoplasmic + 3 tRNA(Cys), cytoplasmic + 16 tRNA(His), cytoplasmic + 9 tRNA(Tyr), cytoplasmic + 36 tRNA(Ala), cytoplasmic + 11 tRNA(Asn), cytoplasmic + 12 tRNA(Gln), cytoplasmic + 23 tRNA(Gly), cytoplasmic + 20 tRNA(Lys), cytoplasmic + 16 tRNA(Phe), cytoplasmic + 15 tRNA(Pro), cytoplasmic + 19 tRNA(Ser), cytoplasmic + 21 tRNA(Thr), cytoplasmic + 28 tRNA(Asp), cytoplasmic + KLMA 40512 peptide + 20 s_1583 + 18 s_1591  (cytoplasm)

15782. r_KLMA_40523_peptide_translation
   2283 ATP + 4566 H2O + 2283 GTP + 67 Val-tRNA(Val) + 71 Ile-tRNA(Ile) + 102 Leu-tRNA(Leu) + 10 Trp-tRNA(Trp) + 28 Met-tRNA(Met) + 13 Cys-tRNA(Cys) + 26 His-tRNA(His) + 27 Tyr-tRNA(Tyr) + 59 Ala-tRNA(Ala) + 56 Asn-tRNA(Asn) + 36 Gln-tRNA(Gln) + 56 Gly-tRNA(Gly) + 101 Lys-tRNA(Lys) + 52 Phe-tRNA(Phe) + 63 Pro-tRNA(Pro) + 99 Ser-tRNA(Ser) + 61 Thr-tRNA(Thr) + 80 Asp-tRNA(Asp) + 52 s_0428 + 82 s_0748 → 4566 H+ + 2283 ADP + 4566 phosphate + 2283 GDP + 67 tRNA(Val), cytoplasmic + 71 tRNA(Ile), cytoplasmic + 102 tRNA(Leu), cytoplasmic + 10 tRNA(Trp), cytoplasmic + 28 tRNA(Met), cytoplasmic + 13 tRNA(Cys), cytoplasmic + 26 tRNA(His), cytoplasmic + 27 tRNA(Tyr), cytoplasmic + 59 tRNA(Ala), cytoplasmic + 56 tRNA(Asn), cytoplasmic + 36 tRNA(Gln), cytoplasmic + 56 tRNA(Gly), cytoplasmic + 101 tRNA(Lys), cytoplasmic + 52 tRNA(Phe), cytoplasmic + 63 tRNA(Pro), cytoplasmic + 99 tRNA(Ser), cytoplasmic + 61 tRNA(Thr), cytoplasmic + 80 tRNA(Asp), cytoplasmic + KLMA 40523 peptide + 52 s_1583 + 82 s_1591  (cytoplasm)

15783. r_KLMA_40524_peptide_translation
   837 ATP + 1674 H2O + 837 GTP + 36 Val-tRNA(Val) + 35 Ile-tRNA(Ile) + 28 Leu-tRNA(Leu) + Trp-tRNA(Trp) + 12 Met-tRNA(Met) + 8 Cys-tRNA(Cys) + 11 His-tRNA(His) + 9 Tyr-tRNA(Tyr) + 29 Ala-tRNA(Ala) + 18 Asn-tRNA(Asn) + 14 Gln-tRNA(Gln) + 29 Gly-tRNA(Gly) + 29 Lys-tRNA(Lys) + 12 Phe-tRNA(Phe) + 16 Pro-tRNA(Pro) + 31 Ser-tRNA(Ser) + 18 Thr-tRNA(Thr) + 30 Asp-tRNA(Asp) + 21 s_0428 + 31 s_0748 → 1674 H+ + 837 ADP + 1674 phosphate + 837 GDP + 36 tRNA(Val), cytoplasmic + 35 tRNA(Ile), cytoplasmic + 28 tRNA(Leu), cytoplasmic + tRNA(Trp), cytoplasmic + 12 tRNA(Met), cytoplasmic + 8 tRNA(Cys), cytoplasmic + 11 tRNA(His), cytoplasmic + 9 tRNA(Tyr), cytoplasmic + 29 tRNA(Ala), cytoplasmic + 18 tRNA(Asn), cytoplasmic + 14 tRNA(Gln), cytoplasmic + 29 tRNA(Gly), cytoplasmic + 29 tRNA(Lys), cytoplasmic + 12 tRNA(Phe), cytoplasmic + 16 tRNA(Pro), cytoplasmic + 31 tRNA(Ser), cytoplasmic + 18 tRNA(Thr), cytoplasmic + 30 tRNA(Asp), cytoplasmic + KLMA 40524 peptide + 21 s_1583 + 31 s_1591  (cytoplasm)

15784. r_KLMA_40526_peptide_translation
   4099 ATP + 8198 H2O + 4099 GTP + 158 Val-tRNA(Val) + 124 Ile-tRNA(Ile) + 182 Leu-tRNA(Leu) + 22 Trp-tRNA(Trp) + 41 Met-tRNA(Met) + 11 Cys-tRNA(Cys) + 38 His-tRNA(His) + 69 Tyr-tRNA(Tyr) + 153 Ala-tRNA(Ala) + 90 Asn-tRNA(Asn) + 75 Gln-tRNA(Gln) + 131 Gly-tRNA(Gly) + 135 Lys-tRNA(Lys) + 103 Phe-tRNA(Phe) + 100 Pro-tRNA(Pro) + 138 Ser-tRNA(Ser) + 144 Thr-tRNA(Thr) + 109 Asp-tRNA(Asp) + 77 s_0428 + 149 s_0748 → 8198 H+ + 4099 ADP + 8198 phosphate + 4099 GDP + 158 tRNA(Val), cytoplasmic + 124 tRNA(Ile), cytoplasmic + 182 tRNA(Leu), cytoplasmic + 22 tRNA(Trp), cytoplasmic + 41 tRNA(Met), cytoplasmic + 11 tRNA(Cys), cytoplasmic + 38 tRNA(His), cytoplasmic + 69 tRNA(Tyr), cytoplasmic + 153 tRNA(Ala), cytoplasmic + 90 tRNA(Asn), cytoplasmic + 75 tRNA(Gln), cytoplasmic + 131 tRNA(Gly), cytoplasmic + 135 tRNA(Lys), cytoplasmic + 103 tRNA(Phe), cytoplasmic + 100 tRNA(Pro), cytoplasmic + 138 tRNA(Ser), cytoplasmic + 144 tRNA(Thr), cytoplasmic + 109 tRNA(Asp), cytoplasmic + KLMA 40526 peptide + 77 s_1583 + 149 s_1591  (cytoplasm)

15785. r_KLMA_40528_peptide_translation
   1023 ATP + 2046 H2O + 1023 GTP + 38 Val-tRNA(Val) + 30 Ile-tRNA(Ile) + 44 Leu-tRNA(Leu) + 3 Trp-tRNA(Trp) + 17 Met-tRNA(Met) + 16 Cys-tRNA(Cys) + 18 His-tRNA(His) + 21 Tyr-tRNA(Tyr) + 30 Ala-tRNA(Ala) + 23 Asn-tRNA(Asn) + 12 Gln-tRNA(Gln) + 27 Gly-tRNA(Gly) + 30 Lys-tRNA(Lys) + 36 Phe-tRNA(Phe) + 22 Pro-tRNA(Pro) + 38 Ser-tRNA(Ser) + 27 Thr-tRNA(Thr) + 30 Asp-tRNA(Asp) + 18 s_0428 + 31 s_0748 → 2046 H+ + 1023 ADP + 2046 phosphate + 1023 GDP + 38 tRNA(Val), cytoplasmic + 30 tRNA(Ile), cytoplasmic + 44 tRNA(Leu), cytoplasmic + 3 tRNA(Trp), cytoplasmic + 17 tRNA(Met), cytoplasmic + 16 tRNA(Cys), cytoplasmic + 18 tRNA(His), cytoplasmic + 21 tRNA(Tyr), cytoplasmic + 30 tRNA(Ala), cytoplasmic + 23 tRNA(Asn), cytoplasmic + 12 tRNA(Gln), cytoplasmic + 27 tRNA(Gly), cytoplasmic + 30 tRNA(Lys), cytoplasmic + 36 tRNA(Phe), cytoplasmic + 22 tRNA(Pro), cytoplasmic + 38 tRNA(Ser), cytoplasmic + 27 tRNA(Thr), cytoplasmic + 30 tRNA(Asp), cytoplasmic + KLMA 40528 peptide + 18 s_1583 + 31 s_1591  (cytoplasm)

15786. r_KLMA_40537_peptide_translation
   647 ATP + 1294 H2O + 647 GTP + 26 Val-tRNA(Val) + 27 Ile-tRNA(Ile) + 40 Leu-tRNA(Leu) + 7 Trp-tRNA(Trp) + 10 Met-tRNA(Met) + 3 Cys-tRNA(Cys) + 6 His-tRNA(His) + 16 Tyr-tRNA(Tyr) + 12 Ala-tRNA(Ala) + 16 Asn-tRNA(Asn) + 8 Gln-tRNA(Gln) + 14 Gly-tRNA(Gly) + 26 Lys-tRNA(Lys) + 13 Phe-tRNA(Phe) + 13 Pro-tRNA(Pro) + 21 Ser-tRNA(Ser) + 14 Thr-tRNA(Thr) + 21 Asp-tRNA(Asp) + 13 s_0428 + 17 s_0748 → 1294 H+ + 647 ADP + 1294 phosphate + 647 GDP + 26 tRNA(Val), cytoplasmic + 27 tRNA(Ile), cytoplasmic + 40 tRNA(Leu), cytoplasmic + 7 tRNA(Trp), cytoplasmic + 10 tRNA(Met), cytoplasmic + 3 tRNA(Cys), cytoplasmic + 6 tRNA(His), cytoplasmic + 16 tRNA(Tyr), cytoplasmic + 12 tRNA(Ala), cytoplasmic + 16 tRNA(Asn), cytoplasmic + 8 tRNA(Gln), cytoplasmic + 14 tRNA(Gly), cytoplasmic + 26 tRNA(Lys), cytoplasmic + 13 tRNA(Phe), cytoplasmic + 13 tRNA(Pro), cytoplasmic + 21 tRNA(Ser), cytoplasmic + 14 tRNA(Thr), cytoplasmic + 21 tRNA(Asp), cytoplasmic + KLMA 40537 peptide + 13 s_1583 + 17 s_1591  (cytoplasm)

15787. r_KLMA_40539_peptide_translation
   1021 ATP + 2042 H2O + 1021 GTP + 33 Val-tRNA(Val) + 36 Ile-tRNA(Ile) + 53 Leu-tRNA(Leu) + 5 Trp-tRNA(Trp) + 11 Met-tRNA(Met) + 10 Cys-tRNA(Cys) + 10 His-tRNA(His) + 27 Tyr-tRNA(Tyr) + 28 Ala-tRNA(Ala) + 22 Asn-tRNA(Asn) + 13 Gln-tRNA(Gln) + 24 Gly-tRNA(Gly) + 37 Lys-tRNA(Lys) + 34 Phe-tRNA(Phe) + 23 Pro-tRNA(Pro) + 37 Ser-tRNA(Ser) + 33 Thr-tRNA(Thr) + 28 Asp-tRNA(Asp) + 18 s_0428 + 28 s_0748 → 2042 H+ + 1021 ADP + 2042 phosphate + 1021 GDP + 33 tRNA(Val), cytoplasmic + 36 tRNA(Ile), cytoplasmic + 53 tRNA(Leu), cytoplasmic + 5 tRNA(Trp), cytoplasmic + 11 tRNA(Met), cytoplasmic + 10 tRNA(Cys), cytoplasmic + 10 tRNA(His), cytoplasmic + 27 tRNA(Tyr), cytoplasmic + 28 tRNA(Ala), cytoplasmic + 22 tRNA(Asn), cytoplasmic + 13 tRNA(Gln), cytoplasmic + 24 tRNA(Gly), cytoplasmic + 37 tRNA(Lys), cytoplasmic + 34 tRNA(Phe), cytoplasmic + 23 tRNA(Pro), cytoplasmic + 37 tRNA(Ser), cytoplasmic + 33 tRNA(Thr), cytoplasmic + 28 tRNA(Asp), cytoplasmic + KLMA 40539 peptide + 18 s_1583 + 28 s_1591  (cytoplasm)

15788. r_KLMA_40552_peptide_translation
   1039 ATP + 2078 H2O + 1039 GTP + 47 Val-tRNA(Val) + 42 Ile-tRNA(Ile) + 43 Leu-tRNA(Leu) + 4 Trp-tRNA(Trp) + 12 Met-tRNA(Met) + 8 Cys-tRNA(Cys) + 10 His-tRNA(His) + 14 Tyr-tRNA(Tyr) + 44 Ala-tRNA(Ala) + 22 Asn-tRNA(Asn) + 16 Gln-tRNA(Gln) + 38 Gly-tRNA(Gly) + 39 Lys-tRNA(Lys) + 12 Phe-tRNA(Phe) + 19 Pro-tRNA(Pro) + 36 Ser-tRNA(Ser) + 41 Thr-tRNA(Thr) + 29 Asp-tRNA(Asp) + 15 s_0428 + 28 s_0748 → 2078 H+ + 1039 ADP + 2078 phosphate + 1039 GDP + 47 tRNA(Val), cytoplasmic + 42 tRNA(Ile), cytoplasmic + 43 tRNA(Leu), cytoplasmic + 4 tRNA(Trp), cytoplasmic + 12 tRNA(Met), cytoplasmic + 8 tRNA(Cys), cytoplasmic + 10 tRNA(His), cytoplasmic + 14 tRNA(Tyr), cytoplasmic + 44 tRNA(Ala), cytoplasmic + 22 tRNA(Asn), cytoplasmic + 16 tRNA(Gln), cytoplasmic + 38 tRNA(Gly), cytoplasmic + 39 tRNA(Lys), cytoplasmic + 12 tRNA(Phe), cytoplasmic + 19 tRNA(Pro), cytoplasmic + 36 tRNA(Ser), cytoplasmic + 41 tRNA(Thr), cytoplasmic + 29 tRNA(Asp), cytoplasmic + KLMA 40552 peptide + 15 s_1583 + 28 s_1591  (cytoplasm)

15789. r_KLMA_40556_peptide_translation
   383 ATP + 766 H2O + 383 GTP + 9 Val-tRNA(Val) + 9 Ile-tRNA(Ile) + 27 Leu-tRNA(Leu) + 6 Trp-tRNA(Trp) + 6 Met-tRNA(Met) + Cys-tRNA(Cys) + 5 His-tRNA(His) + 3 Tyr-tRNA(Tyr) + 14 Ala-tRNA(Ala) + 8 Asn-tRNA(Asn) + 4 Gln-tRNA(Gln) + 15 Gly-tRNA(Gly) + 10 Lys-tRNA(Lys) + 12 Phe-tRNA(Phe) + 7 Pro-tRNA(Pro) + 10 Ser-tRNA(Ser) + 11 Thr-tRNA(Thr) + 12 Asp-tRNA(Asp) + 9 s_0428 + 13 s_0748 → 766 H+ + 383 ADP + 766 phosphate + 383 GDP + 9 tRNA(Val), cytoplasmic + 9 tRNA(Ile), cytoplasmic + 27 tRNA(Leu), cytoplasmic + 6 tRNA(Trp), cytoplasmic + 6 tRNA(Met), cytoplasmic + tRNA(Cys), cytoplasmic + 5 tRNA(His), cytoplasmic + 3 tRNA(Tyr), cytoplasmic + 14 tRNA(Ala), cytoplasmic + 8 tRNA(Asn), cytoplasmic + 4 tRNA(Gln), cytoplasmic + 15 tRNA(Gly), cytoplasmic + 10 tRNA(Lys), cytoplasmic + 12 tRNA(Phe), cytoplasmic + 7 tRNA(Pro), cytoplasmic + 10 tRNA(Ser), cytoplasmic + 11 tRNA(Thr), cytoplasmic + 12 tRNA(Asp), cytoplasmic + KLMA 40556 peptide + 9 s_1583 + 13 s_1591  (cytoplasm)

15790. r_KLMA_40569_peptide_translation
   1221 ATP + 2442 H2O + 1221 GTP + 34 Val-tRNA(Val) + 44 Ile-tRNA(Ile) + 75 Leu-tRNA(Leu) + 6 Trp-tRNA(Trp) + 9 Met-tRNA(Met) + 10 Cys-tRNA(Cys) + 14 His-tRNA(His) + 34 Tyr-tRNA(Tyr) + 28 Ala-tRNA(Ala) + 28 Asn-tRNA(Asn) + 21 Gln-tRNA(Gln) + 24 Gly-tRNA(Gly) + 42 Lys-tRNA(Lys) + 38 Phe-tRNA(Phe) + 28 Pro-tRNA(Pro) + 59 Ser-tRNA(Ser) + 39 Thr-tRNA(Thr) + 32 Asp-tRNA(Asp) + 21 s_0428 + 24 s_0748 → 2442 H+ + 1221 ADP + 2442 phosphate + 1221 GDP + 34 tRNA(Val), cytoplasmic + 44 tRNA(Ile), cytoplasmic + 75 tRNA(Leu), cytoplasmic + 6 tRNA(Trp), cytoplasmic + 9 tRNA(Met), cytoplasmic + 10 tRNA(Cys), cytoplasmic + 14 tRNA(His), cytoplasmic + 34 tRNA(Tyr), cytoplasmic + 28 tRNA(Ala), cytoplasmic + 28 tRNA(Asn), cytoplasmic + 21 tRNA(Gln), cytoplasmic + 24 tRNA(Gly), cytoplasmic + 42 tRNA(Lys), cytoplasmic + 38 tRNA(Phe), cytoplasmic + 28 tRNA(Pro), cytoplasmic + 59 tRNA(Ser), cytoplasmic + 39 tRNA(Thr), cytoplasmic + 32 tRNA(Asp), cytoplasmic + KLMA 40569 peptide + 21 s_1583 + 24 s_1591  (cytoplasm)

15791. r_KLMA_40571_peptide_translation
   377 ATP + 754 H2O + 377 GTP + 13 Val-tRNA(Val) + 8 Ile-tRNA(Ile) + 13 Leu-tRNA(Leu) + Trp-tRNA(Trp) + 5 Met-tRNA(Met) + Cys-tRNA(Cys) + His-tRNA(His) + 5 Tyr-tRNA(Tyr) + 12 Ala-tRNA(Ala) + 7 Asn-tRNA(Asn) + 2 Gln-tRNA(Gln) + 14 Gly-tRNA(Gly) + 19 Lys-tRNA(Lys) + 12 Phe-tRNA(Phe) + 7 Pro-tRNA(Pro) + 17 Ser-tRNA(Ser) + 15 Thr-tRNA(Thr) + 11 Asp-tRNA(Asp) + 8 s_0428 + 17 s_0748 → 754 H+ + 377 ADP + 754 phosphate + 377 GDP + 13 tRNA(Val), cytoplasmic + 8 tRNA(Ile), cytoplasmic + 13 tRNA(Leu), cytoplasmic + tRNA(Trp), cytoplasmic + 5 tRNA(Met), cytoplasmic + tRNA(Cys), cytoplasmic + tRNA(His), cytoplasmic + 5 tRNA(Tyr), cytoplasmic + 12 tRNA(Ala), cytoplasmic + 7 tRNA(Asn), cytoplasmic + 2 tRNA(Gln), cytoplasmic + 14 tRNA(Gly), cytoplasmic + 19 tRNA(Lys), cytoplasmic + 12 tRNA(Phe), cytoplasmic + 7 tRNA(Pro), cytoplasmic + 17 tRNA(Ser), cytoplasmic + 15 tRNA(Thr), cytoplasmic + 11 tRNA(Asp), cytoplasmic + KLMA 40571 peptide + 8 s_1583 + 17 s_1591  (cytoplasm)

15792. r_KLMA_40573_peptide_translation
   1699 ATP + 3398 H2O + 1699 GTP + 50 Val-tRNA(Val) + 51 Ile-tRNA(Ile) + 96 Leu-tRNA(Leu) + 8 Trp-tRNA(Trp) + 21 Met-tRNA(Met) + 13 Cys-tRNA(Cys) + 22 His-tRNA(His) + 27 Tyr-tRNA(Tyr) + 44 Ala-tRNA(Ala) + 45 Asn-tRNA(Asn) + 47 Gln-tRNA(Gln) + 40 Gly-tRNA(Gly) + 37 Lys-tRNA(Lys) + 35 Phe-tRNA(Phe) + 39 Pro-tRNA(Pro) + 71 Ser-tRNA(Ser) + 55 Thr-tRNA(Thr) + 39 Asp-tRNA(Asp) + 50 s_0428 + 59 s_0748 → 3398 H+ + 1699 ADP + 3398 phosphate + 1699 GDP + 50 tRNA(Val), cytoplasmic + 51 tRNA(Ile), cytoplasmic + 96 tRNA(Leu), cytoplasmic + 8 tRNA(Trp), cytoplasmic + 21 tRNA(Met), cytoplasmic + 13 tRNA(Cys), cytoplasmic + 22 tRNA(His), cytoplasmic + 27 tRNA(Tyr), cytoplasmic + 44 tRNA(Ala), cytoplasmic + 45 tRNA(Asn), cytoplasmic + 47 tRNA(Gln), cytoplasmic + 40 tRNA(Gly), cytoplasmic + 37 tRNA(Lys), cytoplasmic + 35 tRNA(Phe), cytoplasmic + 39 tRNA(Pro), cytoplasmic + 71 tRNA(Ser), cytoplasmic + 55 tRNA(Thr), cytoplasmic + 39 tRNA(Asp), cytoplasmic + KLMA 40573 peptide + 50 s_1583 + 59 s_1591  (cytoplasm)

15793. r_KLMA_40583_peptide_translation
   1135 ATP + 2270 H2O + 1135 GTP + 48 Val-tRNA(Val) + 31 Ile-tRNA(Ile) + 56 Leu-tRNA(Leu) + 3 Trp-tRNA(Trp) + 14 Met-tRNA(Met) + 9 Cys-tRNA(Cys) + 13 His-tRNA(His) + 24 Tyr-tRNA(Tyr) + 29 Ala-tRNA(Ala) + 30 Asn-tRNA(Asn) + 16 Gln-tRNA(Gln) + 41 Gly-tRNA(Gly) + 50 Lys-tRNA(Lys) + 17 Phe-tRNA(Phe) + 26 Pro-tRNA(Pro) + 46 Ser-tRNA(Ser) + 36 Thr-tRNA(Thr) + 31 Asp-tRNA(Asp) + 17 s_0428 + 30 s_0748 → 2270 H+ + 1135 ADP + 2270 phosphate + 1135 GDP + 48 tRNA(Val), cytoplasmic + 31 tRNA(Ile), cytoplasmic + 56 tRNA(Leu), cytoplasmic + 3 tRNA(Trp), cytoplasmic + 14 tRNA(Met), cytoplasmic + 9 tRNA(Cys), cytoplasmic + 13 tRNA(His), cytoplasmic + 24 tRNA(Tyr), cytoplasmic + 29 tRNA(Ala), cytoplasmic + 30 tRNA(Asn), cytoplasmic + 16 tRNA(Gln), cytoplasmic + 41 tRNA(Gly), cytoplasmic + 50 tRNA(Lys), cytoplasmic + 17 tRNA(Phe), cytoplasmic + 26 tRNA(Pro), cytoplasmic + 46 tRNA(Ser), cytoplasmic + 36 tRNA(Thr), cytoplasmic + 31 tRNA(Asp), cytoplasmic + KLMA 40583 peptide + 17 s_1583 + 30 s_1591  (cytoplasm)

15794. r_KLMA_40587_peptide_translation
   363 ATP + 726 H2O + 363 GTP + 9 Val-tRNA(Val) + 12 Ile-tRNA(Ile) + 24 Leu-tRNA(Leu) + 4 Met-tRNA(Met) + 2 His-tRNA(His) + 4 Tyr-tRNA(Tyr) + 15 Ala-tRNA(Ala) + 4 Asn-tRNA(Asn) + 8 Gln-tRNA(Gln) + 15 Gly-tRNA(Gly) + 15 Lys-tRNA(Lys) + 15 Phe-tRNA(Phe) + 10 Pro-tRNA(Pro) + 9 Ser-tRNA(Ser) + 4 Thr-tRNA(Thr) + 7 Asp-tRNA(Asp) + 6 s_0428 + 18 s_0748 → 726 H+ + 363 ADP + 726 phosphate + 363 GDP + 9 tRNA(Val), cytoplasmic + 12 tRNA(Ile), cytoplasmic + 24 tRNA(Leu), cytoplasmic + 4 tRNA(Met), cytoplasmic + 2 tRNA(His), cytoplasmic + 4 tRNA(Tyr), cytoplasmic + 15 tRNA(Ala), cytoplasmic + 4 tRNA(Asn), cytoplasmic + 8 tRNA(Gln), cytoplasmic + 15 tRNA(Gly), cytoplasmic + 15 tRNA(Lys), cytoplasmic + 15 tRNA(Phe), cytoplasmic + 10 tRNA(Pro), cytoplasmic + 9 tRNA(Ser), cytoplasmic + 4 tRNA(Thr), cytoplasmic + 7 tRNA(Asp), cytoplasmic + KLMA 40587 peptide + 6 s_1583 + 18 s_1591  (cytoplasm)

15795. r_KLMA_40588_peptide_translation
   1157 ATP + 2314 H2O + 1157 GTP + 35 Val-tRNA(Val) + 41 Ile-tRNA(Ile) + 39 Leu-tRNA(Leu) + 2 Trp-tRNA(Trp) + 14 Met-tRNA(Met) + 13 Cys-tRNA(Cys) + 8 His-tRNA(His) + 20 Tyr-tRNA(Tyr) + 17 Ala-tRNA(Ala) + 40 Asn-tRNA(Asn) + 13 Gln-tRNA(Gln) + 18 Gly-tRNA(Gly) + 55 Lys-tRNA(Lys) + 29 Phe-tRNA(Phe) + 35 Pro-tRNA(Pro) + 58 Ser-tRNA(Ser) + 36 Thr-tRNA(Thr) + 30 Asp-tRNA(Asp) + 31 s_0428 + 44 s_0748 → 2314 H+ + 1157 ADP + 2314 phosphate + 1157 GDP + 35 tRNA(Val), cytoplasmic + 41 tRNA(Ile), cytoplasmic + 39 tRNA(Leu), cytoplasmic + 2 tRNA(Trp), cytoplasmic + 14 tRNA(Met), cytoplasmic + 13 tRNA(Cys), cytoplasmic + 8 tRNA(His), cytoplasmic + 20 tRNA(Tyr), cytoplasmic + 17 tRNA(Ala), cytoplasmic + 40 tRNA(Asn), cytoplasmic + 13 tRNA(Gln), cytoplasmic + 18 tRNA(Gly), cytoplasmic + 55 tRNA(Lys), cytoplasmic + 29 tRNA(Phe), cytoplasmic + 35 tRNA(Pro), cytoplasmic + 58 tRNA(Ser), cytoplasmic + 36 tRNA(Thr), cytoplasmic + 30 tRNA(Asp), cytoplasmic + KLMA 40588 peptide + 31 s_1583 + 44 s_1591  (cytoplasm)